Cardiolipin Biosynthesis CL(18:1(8Z)/18:2(9Z,12Z)/18:2(9Z,12Z)/16:0) (SMP0213826)

Organism: Homo sapiens
Category: Metabolite Pathway / Metabolic

Description
Cardiolipin (CL) is an important component of the inner mitochondrial membrane where it constitutes about 20% of the total lipid composition. It is essential for the optimal function of numerous enzymes that are involved in mitochondrial energy metabolism (Wikipedia). Cardiolipin biosynthesis occurs mainly in the mitochondria, but there also exists an alternative synthesis route for CDP-diacylglycerol that takes place in the endoplasmic reticulum. This second route may supplement this pathway. All membrane-localized enzymes are coloured dark green in the image. First, dihydroxyacetone phosphate (or glycerone phosphate) from glycolysis is used by the cytosolic enzyme glycerol-3-phosphate dehydrogenase [NAD(+)] to synthesize sn-glycerol 3-phosphate. Second, the mitochondrial outer membrane enzyme glycerol-3-phosphate acyltransferase esterifies an acyl-group to the sn-1 position of sn-glycerol 3-phosphate to form 1-acyl-sn-glycerol 3-phosphate (lysophosphatidic acid or LPA). Third, the enzyme 1-acyl-sn-glycerol-3-phosphate acyltransferase converts LPA into phosphatidic acid (PA or 1,2-diacyl-sn-glycerol 3-phosphate) by esterifying an acyl-group to the sn-2 position of the glycerol backbone. PA is then transferred to the inner mitochondrial membrane to continue cardiolipin synthesis. Fourth, magnesium-dependent phosphatidate cytidylyltransferase catalyzes the conversion of PA into CDP-diacylglycerol. Fifth, CDP-diacylglycerol--glycerol-3-phosphate 3-phosphatidyltransferase synthesizes phosphatidylglycerophosphate (PGP). Sixth, phosphatidylglycerophosphatase and protein-tyrosine phosphatase dephosphorylates PGP to form phosphatidylglycerol (PG). Last, cardiolipin synthase catalyzes the synthesis of cardiolipin by transferring a phosphatidyl group from a second CDP-diacylglycerol to PG. It requires a divalent metal cation cofactor.

Reactions among these elements
1. Dihydroxyacetone phosphate + NADH => Glycerol 3-phosphate + NAD; enzyme: Glycerol-3-phosphate dehydrogenase [NAD(+)], cytoplasmic (GPD1)

Proteins
Glycerol-3-phosphate dehydrogenase [NAD(+)], cytoplasmic (GPD1, P21695); 1-Acyl-sn-glycerol-3-phosphate acyltransferase epsilon (AGPAT5, Q9NUQ2); Phosphatidate cytidylyltransferase 2 (CDS2, O95674); CDP-diacylglycerol--glycerol-3-phosphate 3-phosphatidyltransferase, mitochondrial (PGS1, Q32NB8); Phosphatidylglycerophosphatase and protein-tyrosine phosphatase 1 (PTPMT1, Q8WUK0); Cardiolipin synthase (CRLS1, Q9UJA2); Glycerol-3-phosphate acyltransferase

Genes in the diagram
GPAM

Metabolites
CDP-DG(18:2(9Z,12Z)/16:0); Coenzyme A; Cytidine monophosphate; Cytidine triphosphate; Dihydroxyacetone phosphate; Glycerol 3-phosphate; Hydrogen Ion; Linoleoyl-CoA; NAD; NADH; PG(16:0/16:0); Phosphate; Pyrophosphate; Water

References
PMID 16678169, PMID 21173190, PMID 22409430, PMID 16460752, PMID 24549054, PMID 7772607, PMID 14702039, PMID 17974005